40041.89 (emmamglass/PATHGENN): Peptidoglycan biosynthesis
Organism: Streptococcus equi subsp. zooepidemicus
7 reactions and 8 genes.
The model file names no subsystems; reactions are grouped by the subsystem or pathway that their identifiers have in BiGG, VMH, KEGG or MetaCyc, so a group may be only a fragment of its pathway.
Gene identifiers with a prefix, such as seq:SZO_03430, appear to be sequence matches in KEGG and can belong to other species.

- Bactoprenyl diphosphate + H2O -> Undecaprenylphosphate + Phosphate + 2 H+ in the cytosol. Undecaprenyl-diphosphate phosphohydrolase (EC 3.6.1.27), encoded by seq:SZO_03430 or seq:SZO_02660.
- UDPMurAc(oyl-L-Ala-D-gamma-Glu-L-Lys-D-Ala-D-Ala) + Undecaprenylphosphate <-> MurAc(oyl-L-Ala-D-gamma-Glu-L-Lys-D-Ala-D-Ala)-diphospho- undecaprenol + UMP in the cytosol. Udpmurac(Oyl-L-Ala-D-Gamma-Glu-L-Lys-D-Ala-D-Ala):Undecaprenyl-Phosphate Phospho-N-Acetylmuramoyl-Pentapeptide-Transferase (EC 2.7.8.13), encoded by sezo:SeseC_02125.
- UDP-N-acetylmuramoyl-L-alanyl-D-glutamyl-6-carboxy-L-lysyl-D-alanyl- D-alanine + Undecaprenylphosphate <-> UMP + Undecaprenyl-diphospho-N-acetylmuramoyl-L-alanyl-D-glutamyl-meso-2-6-diaminopimeloyl-D-alanyl-D-alanine in the cytosol. Udp-N-Acetylmuramoyl-L-Alanyl-Gamma-D-Glutamyl-Meso-2,6-Diaminopimeloyl-D-Alanyl-D-Alanine:Undecaprenyl-Phosphate Phospho-N-Acetylmuramoyl-Pentapeptide-Transferase (EC 2.7.8.13), encoded by sezo:SeseC_02125.
- Undecaprenyl-diphospho-N-acetylmuramoyl-L-alanyl-D-glutamyl-meso-2-6-diaminopimeloyl-D-alanyl-D-alanine + UDP-N-acetylglucosamine <-> Undecaprenyl-diphospho-N-acetylmuramoyl--N-acetylglucosamine-L-ala-D-glu-meso-2-6-diaminopimeloyl-D-ala-D-ala + UDP in the cytosol. Udp-N-Acetyl-D-Glucosamine:Undecaprenyl-Diphospho-N-Acetylmuramoyl-L-Alanyl-Gamma-D-Glutamyl-Meso-2,6-Diaminopimeloyl-D-Alanyl-D-Alanine 4-Beta-N-Acetylglucosaminlytransferase (EC 2.4.1.227), encoded by sezo:SeseC_00715.
- MurAc(oyl-L-Ala-D-gamma-Glu-L-Lys-D-Ala-D-Ala)-diphospho- undecaprenol + UDP-N-acetylglucosamine <-> Undecaprenyl-diphospho-N-acetylmuramoyl-(N-acetylglucosamine)-L-alanyl-gamma-D-glutamyl-L-lysyl-D-alanyl-D-alanine + UDP in the cytosol. Udp-N-Acetyl-D-Glucosamine:N-Acetyl-Alpha-D-Muramyl(Oyl-L-Ala-Gamma-D-Glu-L-Lys-D-Ala-D-Ala)-Diphosphoundecaprenol 4-Beta-N-Acetylglucosaminlytransferase (EC 2.4.1.227), encoded by sezo:SeseC_00715.
- UDP-N-acetylmuramoyl-L-alanyl-D-glutamate + ATP + L-Lysine -> UDP-N-acetylmuramoyl-L-alanyl-D-glutamyl-L-lysine + ADP + Phosphate + H+ in the cytosol. Udp-N-Acetylmuramoyl-L-Alanyl-D-Glutamate:L-Lysine Gamma-Ligase (Adp-Forming) (EC 6.3.2.7), encoded by sez:Sez_1617.
- UDP-N-acetylmuramoyl-L-alanyl-D-glutamyl-L-lysine + ATP + Ala-Ala <-> UDP-N-acetylmuramoyl-L-alanyl-D-glutamyl-L-lysyl-D-alanyl-D-alanine + ADP + Phosphate + H+ in the cytosol. Udp-N-Acetylmuramoyl-L-Alanyl-D-Glutamyl-L-Lysine:Alanyl-D-Alanine Ligase (Adp-Forming) (EC 6.3.2.10), encoded by slac:SKTS_14590 or halk:CUU95_12670 or seq:SZO_13540.